Catabolism of salicylate esters (SalDE Operon activation) (SMP0538963)

Organism: Helicobacter bilis ATCC 43879
Category: Metabolite Pathway / Metabolic
Propagated by homology from SMP0290494

Description:
The salDE operon in Acinetobacter sp. strain ADP1 plays a critical role in the catabolism of ethyl salicylate, enabling the bacterium to utilize this aromatic ester as a carbon source. The operon is induced by the presence of ethyl salicylate through the action of the Arer protein, an aromatic-responsive transcriptional regulator. When ethyl salicylate is present in the environment, it binds to Arer, causing a conformational change that allows Arer to activate the transcription of the salDE operon. The operon encodes two key proteins: SalD, a transporter responsible for the uptake of ethyl salicylate into the cell, and SalE, an esterase that hydrolyzes ethyl salicylate into salicylate and ethanol. The salicylate produced by SalE serves as a critical inducer for the salAR operon, which encodes enzymes that further metabolize salicylate into catechol and ultimately feeding into the TCA cycle for energy production. Thus, the salDE operon acts as a crucial link between the transport and initial breakdown of ethyl salicylate and the activation of downstream metabolic pathways, enabling the bacterium to efficiently degrade and utilize this aromatic compound. The regulatory role of Arer ensures that the operon is expressed only when ethyl salicylate is available, optimizing the cell's metabolic response to environmental conditions.